Path2Models BMID000000142126: Histidine metabolism
Organism: Candidatus Carsonella ruddii CE isolate Thao2000
9 reactions and 9 genes.
The model assigns no subsystems; reactions are grouped by the KEGG pathway of their KEGG reaction, so a group may be only a fragment of its pathway. Arrows are two-way because the pipeline did not curate directions.

reaction | equation | compartment | EC | gene rule | PMID
1-(5-phospho-D-ribosyl)-ATP:diphosphate phospho-alpha-D-ribosyl-transferase | ATP + 5-phosphoribosyl diphosphate ⇌ diphosphate(3-) + 1-(5-phospho-D-ribosyl)-ATP | intracellular | 2.4.2.17 | A33U_056 | -
Phosphoribosyl-ATP pyrophosphohydrolase | H(+) + diphosphate(3-) + 1-(5-phosphoribosyl)-5'-AMP ⇌ 1-(5-phospho-D-ribosyl)-ATP + H2O | intracellular | 3.6.1.31 | A33U_025 | -
5-Amino-2-oxopentanoate:2-oxoglutarate aminotransferase | 3-(imidazol-4-yl)-2-oxopropyl phosphate(2-) + L-glutamate ⇌ L-histidinol phosphate(1-) + 2-oxoglutarate | intracellular | 2.6.1.9 | A33U_076 | -
D-erythro-1-(Imidazol-4-yl)glycerol 3-phosphate hydro-lyase | 3-(imidazol-4-yl)-2-oxopropyl phosphate(2-) + H2O ⇌ D-erythro-1-(imidazol-4-yl)glycerol 3-phosphate(2-) | intracellular | 4.2.1.19 | A33U_080 | -
R04558 | H(+) + D-erythro-1-(imidazol-4-yl)glycerol 3-phosphate(2-) + 5-amino-1-(5-phospho-D-ribosyl)imidazole-4-carboxamide(2-) + L-glutamate ⇌ 5-[(5-phospho-1-deoxy-D-ribulos-1-ylimino)methylamino]-1-(5-phospho-D-ribosyl)imidazole-4-carboxamide + L-glutamine zwitterion | intracellular | 2.4.2.-, 4.1.3.- | A33U_077 or A33U_079 | -
N-(5'-Phospho-D-ribosylformimino)-5-amino-1- (5''-phospho-D-ribosyl)-4-imidazolecarboxamide ketol-isomerase | 1-(5-phospho-D-ribosyl)-5-[(5-phospho-D-ribosylamino)methylideneamino]imidazole-4-carboxamide(4-) ⇌ 5-[(5-phospho-1-deoxy-D-ribulos-1-ylimino)methylamino]-1-(5-phospho-D-ribosyl)imidazole-4-carboxamide | intracellular | 5.3.1.16 | A33U_078 | -
1-(5-phospho-D-ribosyl)-AMP 1,6-hydrolase | 1-(5-phospho-D-ribosyl)-5-[(5-phospho-D-ribosylamino)methylideneamino]imidazole-4-carboxamide(4-) ⇌ 1-(5-phosphoribosyl)-5'-AMP + H2O | intracellular | 3.5.4.19 | A33U_0113 | -
L-histidinal:NAD+ oxidoreductase | H2O + L-histidinal + NAD(+) ⇌ 2 H(+) + NADH(2-) + L-histidine zwitterion | intracellular | 1.1.1.23 | A33U_057 | -
L-Histidinol:NAD+ oxidoreductase | H(+) + NADH(2-) + L-histidinal ⇌ L-histidinol(1+) + NAD(+) | intracellular | 1.1.1.23 | A33U_057 | -